Transport [c, p] in Saccharomyces cerevisiae S288C
Subsystem of Model Exported from COBRA Toolbox (hongzhonglu/yeast_GEM_multi_omics_analysis), a genome-scale metabolic model of Saccharomyces cerevisiae S288C. It holds 27 reactions and 2 genes.

1. 4-hydroxy-2-oxoglutarate transport
   4-hydroxy-2-oxoglutarate (s_0282) <-> 4-hydroxy-2-oxoglutarate (s_0284)  (cytoplasm)

2. acetylcarnitine transport
   O-acetylcarnitine (s_1237) -> O-acetylcarnitine (s_1235)  (cytoplasm)

3. AKG transporter, peroxisome
   2-oxoglutarate (s_0180) <-> 2-oxoglutarate (s_0184)  (cytoplasm)

4. aspartate-glutamate transporter
   L-aspartate (s_0973) + L-glutamate (s_0995) <-> L-aspartate (s_0976) + L-glutamate (s_0991)  (cytoplasm)

5. carnitine transport
   (R)-carnitine (s_0021) -> (R)-carnitine (s_0024)  (cytoplasm)

6. carnitine-acetylcarnitine carrier
   (R)-carnitine (s_0021) + O-acetylcarnitine (s_1237) -> (R)-carnitine (s_0024) + O-acetylcarnitine (s_1235)  (cytoplasm)

7. CO2 transport
   carbon dioxide (s_0456) <-> carbon dioxide (s_0462)  (cytoplasm)

8. coenzyme A transport
   coenzyme A (s_0534) <-> coenzyme A (s_0529)  (cytoplasm)

9. diphosphate transport
   diphosphate (s_0633) <-> diphosphate (s_0638)  (cytoplasm)

10. fatty acid transport
   octanoate (s_1248) <-> octanoate (s_1253)  (cytoplasm)

11. glyoxylate transport
   glyoxylate (s_0779) <-> glyoxylate (s_0781)  (cytoplasm)

12. H+ diffusion
   H+ (s_0794) <-> H+ (s_0801)  (cytoplasm)

13. L-erythro-4-hydroxyglutamate transport
   erythro-4-hydroxy-L-glutamic acid (s_0677) <-> erythro-4-hydroxy-L-glutamic acid (s_0679)  (cytoplasm)

14. NMN transport
   NMN (s_1224) <-> NMN (s_1228)  (cytoplasm)

15. O2 transport
   oxygen (s_1275) <-> oxygen (s_1279)  (cytoplasm)

16. oxidized thioredoxin transport
   TRX1 disulphide (s_1620) <-> TRX1 disulphide (s_1623)  (cytoplasm)

17. reduced thioredoxin transport
   TRX1 (s_1616) <-> TRX1 (s_1619)  (cytoplasm)

18. tyrosine transport
   L-tyrosine (s_1051) <-> L-tyrosine (s_1054)  (cytoplasm)

19. water diffusion
   H2O (s_0803) <-> H2O (s_0809)  (cytoplasm)

20. fatty acyl-CoA transport via ABC system (C20:0)
   ATP + H2O + icosanoyl-CoA -> ADP + H+ + phosphate + icosanoyl-CoA  (cytoplasm)
   Genes: PXA2 and PXA1

21. butyrate (n-C4:0) transport, cytoplasm-peroxisome
   butyrate (s_2828) <-> butyrate (s_2882)  (cytoplasm)

22. hexanoate (n-C6:0) transport, cytoplasm-peroxisome
   hexanoate (s_2829) <-> hexanoate (s_2883)  (cytoplasm)

23. 3-(4-hydroxyphenyl)pyruvate transport
   3-(4-hydroxyphenyl)pyruvate (s_0204) + H+ (s_0794) <-> 3-(4-hydroxyphenyl)pyruvate (s_0206) + H+ (s_0801)  (cytoplasm)

24. propionate transport, cytosol
   propionate (s_4251) <-> propionate (s_4250)  (cytoplasm)
   Note: added for FA ester pathways (PR #190)

25. citrate/isocitrate antiport
   citrate (s_0522) + isocitrate (s_0942) <-> citrate (s_0525) + isocitrate (s_0940)  (cytoplasm)

26. citrate/malate antiport
   (S)-malate (s_0066) + citrate (s_0525) <-> (S)-malate (s_0069) + citrate (s_0522)  (cytoplasm)

27. malate/oxaloacetate shuttle
   (S)-malate (s_0069) + oxaloacetate (s_1271) <-> (S)-malate (s_0066) + oxaloacetate (s_1274)  (cytoplasm)